AGORA2 Yersinia enterocolitica subsp palearctica YO527: Peptide metabolism
Organism: Yersinia enterocolitica subsp palearctica YO527
18 reactions and 8 genes.

reaction | equation | compartment | EC | gene rule | PMID
ALAASP1c: Hydrolysis of L-alanyl-L-aspartate | L-alanyl-L-aspartate + H2O <=> L-alanine + L-aspartate | cytosol | 3.4.11.23 | (YEPO527_RS07095 or YEPO527_RS21675 or YEPO527_RS13040) or YEPO527_RS05230 or YEPO527_RS12125 or YEPO527_RS10750 or YEPO527_RS00290 or YEPO527_RS16160 | -
ALAGLN1c: Hydrolysis of L-alanyl-L-glutamine | L-alanyl-L-glutamine + H2O <=> L-alanine + L-glutamine | cytosol | 3.4.11.23 | (YEPO527_RS07095 or YEPO527_RS13040 or YEPO527_RS21675) or YEPO527_RS05230 or YEPO527_RS12125 or YEPO527_RS10750 or YEPO527_RS00290 or YEPO527_RS16160 | -
ALAGLU1c: Hydrolysis of L-alanyl-L-glutamate | L-alanyl-L-glutamate + H2O <=> L-alanine + L-glutamate | cytosol | 3.4.11.23 | (YEPO527_RS13040 or YEPO527_RS21675 or YEPO527_RS07095) or YEPO527_RS05230 or YEPO527_RS12125 or YEPO527_RS10750 or YEPO527_RS00290 or YEPO527_RS16160 | -
ALAGLY1c: Hydrolysis of L-alanylglycine | L-alanylglycine + H2O <=> L-alanine + Glycine | cytosol | 3.4.11.23 | (YEPO527_RS07095 or YEPO527_RS13040 or YEPO527_RS21675) or YEPO527_RS05230 or YEPO527_RS12125 or YEPO527_RS10750 or YEPO527_RS00290 or YEPO527_RS16160 | -
ALAHIS1c: Hydrolysis of L-alanyl-L-histidine | L-alanyl-L-histidine + H2O <=> L-alanine + L-histidine | cytosol | 3.4.11.23 | (YEPO527_RS07095 or YEPO527_RS13040 or YEPO527_RS21675) or YEPO527_RS05230 or YEPO527_RS12125 or YEPO527_RS10750 or YEPO527_RS00290 or YEPO527_RS16160 | -
ALALEU1c: Hydrolysis of L-alanyl-L-leucine | L-alanyl-L-leucine + H2O <=> L-alanine + L-leucine | cytosol | 3.4.11.23 | (YEPO527_RS07095 or YEPO527_RS21675 or YEPO527_RS13040) or YEPO527_RS05230 or YEPO527_RS12125 or YEPO527_RS10750 or YEPO527_RS00290 or YEPO527_RS16160 | -
ALATHR1c: Hydrolysis of L-alanyl-L-threonine | L-alanyl-L-threonine + H2O <=> L-alanine + L-threonine | cytosol | 3.4.11.23 | (YEPO527_RS07095 or YEPO527_RS21675 or YEPO527_RS13040) or YEPO527_RS05230 or YEPO527_RS12125 or YEPO527_RS10750 or YEPO527_RS00290 or YEPO527_RS16160 | -
METALA1c: Hydrolysis of L-methionyl-L-alanine | H2O + L-methionyl-L-alanine <=> L-alanine + L-methionine | cytosol | 3.4.11.23 | (YEPO527_RS21675 or YEPO527_RS13040 or YEPO527_RS07095) or YEPO527_RS05230 or YEPO527_RS12125 or YEPO527_RS10750 or YEPO527_RS00290 or YEPO527_RS16160 | -
GLYMET1c: Hydrolysis of Glycyl-L-methionine | Glycyl-L-methionine + H2O <=> Glycine + L-methionine | cytosol | 3.4.11.23 | (YEPO527_RS07095 or YEPO527_RS21675 or YEPO527_RS13040) or YEPO527_RS05230 or YEPO527_RS12125 or YEPO527_RS10750 or YEPO527_RS00290 or YEPO527_RS16160 | -
GLYASN1c: Hydrolysis of Glycyl-L-asparagine | Glycyl-L-asparagine + H2O <=> L-asparagine + Glycine | cytosol | 3.4.11.23 | (YEPO527_RS21675 or YEPO527_RS13040 or YEPO527_RS07095) or YEPO527_RS05230 or YEPO527_RS12125 or YEPO527_RS10750 or YEPO527_RS00290 or YEPO527_RS16160 | -
GLYASP1c: Hydrolysis of Glycyl-L-aspartate | Glycyl-L-aspartate + H2O <=> L-aspartate + Glycine | cytosol | 3.4.11.23 | (YEPO527_RS13040 or YEPO527_RS21675 or YEPO527_RS07095) or YEPO527_RS05230 or YEPO527_RS12125 or YEPO527_RS10750 or YEPO527_RS00290 or YEPO527_RS16160 | -
GLYGLN1c: Hydrolysis of Glycyl-L-glutamine | Glycyl-L-glutamine + H2O <=> L-glutamine + Glycine | cytosol | 3.4.11.23 | (YEPO527_RS21675 or YEPO527_RS13040 or YEPO527_RS07095) or YEPO527_RS05230 or YEPO527_RS12125 or YEPO527_RS10750 or YEPO527_RS00290 or YEPO527_RS16160 | -
GLYGLU1c: Hydrolysis of Glycyl-L-glutamate | Glycyl-L-glutamate + H2O <=> L-glutamate + Glycine | cytosol | 3.4.11.23 | (YEPO527_RS07095 or YEPO527_RS13040 or YEPO527_RS21675) or YEPO527_RS05230 or YEPO527_RS12125 or YEPO527_RS10750 or YEPO527_RS00290 or YEPO527_RS16160 | -
GLYLEUHYDROc: Hydrolysis of Glycylleucine | Glycylleucine + H2O <=> Glycine + L-leucine | cytosol | 3.4.11.2 | (YEPO527_RS07095 or YEPO527_RS21675 or YEPO527_RS13040) or YEPO527_RS05230 or YEPO527_RS12125 or YEPO527_RS10750 or YEPO527_RS00290 or YEPO527_RS16160 | -
GLYPHEHYc: Hydrolysis of Glycylphenylalanine | Glycylphenylalanine + H2O <=> Glycine + L-phenylalanine | cytosol | 3.4.11.2 | (YEPO527_RS07095 or YEPO527_RS13040 or YEPO527_RS21675) or YEPO527_RS05230 or YEPO527_RS12125 or YEPO527_RS10750 or YEPO527_RS00290 or YEPO527_RS16160 | -
GLYPROPRO1c: Hydrolysis of Prolylglycine | Glycylproline + H2O <=> Glycine + L-proline | cytosol | 3.4.13.18 | (YEPO527_RS07095 or YEPO527_RS13040 or YEPO527_RS21675) or YEPO527_RS05230 or YEPO527_RS12125 or YEPO527_RS10750 or YEPO527_RS00290 or YEPO527_RS16160 | -
GLYTYR1c: Hydrolysis of Glycyl-L-tyrosine | Glycyl-L-tyrosine + H2O <=> Glycine + L-tyrosine | cytosol | 3.4.11.23 | (YEPO527_RS07095 or YEPO527_RS21675 or YEPO527_RS13040) or YEPO527_RS05230 or YEPO527_RS12125 or YEPO527_RS10750 or YEPO527_RS00290 or YEPO527_RS16160 | -
AMPTASEGC: Gly-Cys aminopeptidase | Gly-Cys + H2O => L-cysteine + Glycine | cytosol | - | (YEPO527_RS07095 or YEPO527_RS21675 or YEPO527_RS13040) or YEPO527_RS05230 or YEPO527_RS12125 or YEPO527_RS10750 or YEPO527_RS00290 or YEPO527_RS16160 | -

Genes: YEPO527_RS07095, YEPO527_RS21675, YEPO527_RS13040, YEPO527_RS05230, YEPO527_RS12125, YEPO527_RS10750, YEPO527_RS00290, YEPO527_RS16160